AGORA 1.03 Kytococcus sedentarius DSM 20547: Phenylalanine metabolism
Organism: Kytococcus sedentarius DSM 20547
12 reactions and 15 genes.

1. 3-deoxy-D-arabino-heptulosonate 7-phosphate synthetase (DDPA), EC 2.5.1.54
   D-Erythrose 4-phosphate + H2O + Phosphoenolpyruvate -> 2-Dehydro-3-deoxy-D-arabino-heptonate 7-phosphate + phosphate  (cytosol)
   Genes: unknown genes and g.1725.peg.11

2. 3-dehydroquinate synthase (DHQS), EC 4.2.3.4
   2-Dehydro-3-deoxy-D-arabino-heptonate 7-phosphate -> 3-Dehydroquinate + phosphate  (cytosol)
   Genes: g.1725.peg.771

3. 3-dehydroquinate dehydratase, irreversible (DHQTi), EC 4.2.1.10
   3-Dehydroquinate -> 3-Dehydroshikimate + H2O  (cytosol)
   Genes: g.1725.peg.2566

4. shikimate dehydrogenase (SHK3Dr), EC 1.1.1.25, 1.1.1.282
   3-Dehydroshikimate + H+ + NADPH <-> NADP+ + Shikimate  (cytosol)
   Genes: g.1725.peg.818

5. shikimate kinase (SHKK), EC 2.7.1.71
   ATP + Shikimate -> ADP + H+ + Shikimate 5-phosphate  (cytosol)
   Genes: 478801.4.peg.712

6. 3-phosphoshikimate 1-carboxyvinyltransferase (PSCVT), EC 2.5.1.19
   Phosphoenolpyruvate + Shikimate 5-phosphate <-> 5-O-(1-Carboxyvinyl)-3-phosphoshikimate + phosphate  (cytosol)
   Genes: 478801.4.peg.2463 or 478801.4.peg.2476

7. chorismate synthase (CHORS), EC 4.2.3.5
   5-O-(1-Carboxyvinyl)-3-phosphoshikimate -> chorismate + phosphate  (cytosol)
   Genes: 478801.4.peg.713

8. chorismate mutase (CHORM), EC 5.4.99.5
   chorismate -> Prephenate  (cytosol)
   Genes: 478801.4.peg.87

9. L-arogenate:2-oxoglutarate aminotransferase (LARGNAT)
   L-Arogenate + Oxaloacetate <-> L-aspartate(1-) + Prephenate  (cytosol)
   Genes: 478801.4.peg.1007 or 478801.4.peg.1037 or 478801.4.peg.1733 or 478801.4.peg.2250

10. prephenate dehydratase (PPNDH), EC 4.2.1.51, 4.2.1.91
   H+ + Prephenate -> CO2 + H2O + keto-phenylpyruvate  (cytosol)
   Genes: 478801.4.peg.87

11. Phenylalanine Transaminase (PHETA1), EC 2.6.1.1, 2.6.1.5, 2.6.1.57
   2-Oxoglutarate + L-phenylalanine <-> L-glutamate(1-) + keto-phenylpyruvate  (cytosol)
   Genes: 478801.5.peg.915

12. Phenylpyruvate:Oxygen Oxidoreductase (Hydroxylating, Decarboxylating) (PPOR), EC 1.13.11.27
   O2 + keto-phenylpyruvate -> 2-Hydroxyphenylacetate + CO2  (cytosol)
   Genes: g.1725.peg.2321 or g.1725.peg.2321